Pyruvate metabolism in an organism or community that the file does not name
Subsystem of 997 (emmaatlls/git_repository_emma), a genome-scale metabolic model of an organism or community that the file does not name. It holds 10 reactions and 14 genes.
The model file names no subsystems; reactions are grouped by the subsystem or pathway that their identifiers have in BiGG, VMH, KEGG or MetaCyc, so a group may be only a fragment of its pathway.

1. 2-alpha-Hydroxyethylthiamine diphosphate lipoamide
   Hydroxy ethyl Thiamin diphosphate + Lipoamide <=> S-Acetyldihydrolipoamide + Thiamine diphosphate  (cytosol)
   Genes: HOBPFJ_01024

2. Acetyl-CoA synthetase, EC 6.2.1.1
   Acetate + ATP + CoA => Acetyl-CoA + AMP + Diphosphate  (cytosol)
   Genes: HOBPFJ_01404 or HOBPFJ_02438 or HOBPFJ_02901

3. Phosphotransacetylase, EC 2.3.1.8
   Acetyl-CoA + Phosphate <=> Acetyl phosphate + CoA  (cytosol)
   Genes: HOBPFJ_04556

4. Alcohol dehydrogenase (L-lactaldehyde), EC 1.1.1.21, 1.1.1.6, 1.1.1.78
   L-Lactaldehyde + NAD+ <=> H+ + Methylglyoxal + NADH  (cytosol)

5. (S)-Malate:(acceptor) oxidoreductase, EC 1.1.5.4
   FAD + L-Malate => FADH2 + Oxaloacetate  (cytosol)
   Genes: HOBPFJ_04703 or HOBPFJ_05353

6. Oxaloacetate decarboxylase, EC 1.1.1.38, 1.1.1.40, 4.1.1.3
   H+ + Oxaloacetate => CO2 + Pyruvate  (cytosol)
   Genes: HOBPFJ_02494

7. D-Lactaldehyde NAD+ oxidoreductase (glutathione-formylating)
   Reduced glutathione + D-Lactaldehyde + NAD+ <=> H+ + (R)-S-Lactoylglutathione + NADH  (cytosol)

8. Sodium transport out via ABC system, EC 3.6.3.15, 3.6.3.7
   ATP [cytosol] + H2O [cytosol] + Sodium [cytosol] => ADP [cytosol] + H+ [cytosol] + Sodium [extracellular space] + Phosphate [cytosol]
   Genes: HOBPFJ_00006 and HOBPFJ_05454

9. Alcohol dehydrogenase  reverse rxn  acetaldehyde   ethanol, EC 1.1.1.1, 1.1.1.71
   Acetaldehyde + H+ + NADH <=> Ethanol + NAD+  (cytosol)
   Genes: HOBPFJ_00407

10. Alcohol dehydrogenase (ethanol), EC 1.1.1.1, 1.1.1.71
   Ethanol + NAD+ <=> Acetaldehyde + H+ + NADH  (cytosol)
   Genes: HOBPFJ_00092 or HOBPFJ_00407 or HOBPFJ_03223 or HOBPFJ_05070